Pantothenate and CoA biosynthesis in an organism or community that the file does not name
Subsystem of newmethylococcus (xinlia/BuildGEM), a genome-scale metabolic model of an organism or community that the file does not name. It holds 14 reactions and 11 genes.

1. ATP:pantothenate 4'-phosphotransferase (R04391), EC 2.7.1.33
   ATP + N-Pantothenoylcysteine -> Adenosine 5'-diphosphate + N-[(R)-4'-Phosphopantothenoyl]-L-cysteine  (cytoplasm)
   Genes: MCA1780

2. N-[(R)-4'-Phosphopantothenoyl]-L-cysteine carboxy-lyase (R03269), EC 4.1.1.36
   N-[(R)-4'-Phosphopantothenoyl]-L-cysteine -> Carbon dioxide + D-Pantetheine 4'-phosphate  (cytoplasm)
   Genes: MCA2784

3. ATP:pantetheine-4'-phosphate adenylyltransferase (R03035), EC 2.7.7.3
   ATP + D-Pantetheine 4'-phosphate -> Diphosphoric acid + 3'-Dephospho-CoA  (cytoplasm)
   Genes: MCA0066

4. ATP:dephospho-CoA 3'-phosphotransferase (R00130), EC 2.7.1.24
   ATP + 3'-Dephospho-CoA -> Adenosine 5'-diphosphate + Coenzyme A  (cytoplasm)
   Genes: MCA2093

5. ATP:pantothenate 4'-phosphotransferase (R03018), EC 2.7.1.33
   ATP + Pantothenate -> Adenosine 5'-diphosphate + D-4'-Phosphopantothenate  (cytoplasm)
   Genes: MCA1780

6. (R)-4'-Phosphopantothenate:L-cysteine ligase (R04231), EC 6.3.2.5
   Cytidine triphosphate + L-Cysteine + D-4'-Phosphopantothenate -> Diphosphoric acid + Cytidylic acid + N-[(R)-4'-Phosphopantothenoyl]-L-cysteine  (cytoplasm)
   Genes: MCA2784

7. (R)-4'-Phosphopantothenate:L-cysteine ligase (R04230), EC 6.3.2.5
   ATP + L-Cysteine + D-4'-Phosphopantothenate -> Diphosphoric acid + N-[(R)-4'-Phosphopantothenoyl]-L-cysteine + Adenosine 5'-monophosphate  (cytoplasm)
   Genes: MCA2784

8. ATP:pantothenate 4'-phosphotransferase (R02971), EC 2.7.1.33
   ATP + Pantetheine -> Adenosine 5'-diphosphate + D-Pantetheine 4'-phosphate  (cytoplasm)
   Genes: MCA1780

9. (R)-Pantoate:NADP+ 2-oxidoreductase (R02472), EC 1.1.1.169
   Nicotinamide adenine dinucleotide phosphate + Pantoic acid <-> Hydron + Reduced nicotinamide adenine dinucleotide phosphate + 2-Dehydropantoate  (cytoplasm)
   Genes: MCA2523

10. 2,3-Dihydroxy-3-methylbutanoate:NADP+ oxidoreductase (isomerizing) (R03051), EC 1.1.1.86
   Hydron + Reduced nicotinamide adenine dinucleotide phosphate + 2-Acetolactate -> Nicotinamide adenine dinucleotide phosphate + 2,3-Dihydroxy-isovaleric acid  (cytoplasm)
   Genes: MCA2272

11. 2,3-Dihydroxy-3-methylbutanoate hydro-lyase (R01209), EC 4.2.1.9
   2,3-Dihydroxy-isovaleric acid -> water + 2-Keto-3-methylbutyric acid  (cytoplasm)
   Genes: MCA2082

12. 5,10-Methylenetetrahydrofolate:3-methyl-2-oxobutanoate hydroxymethyltransferase (R01226), EC 2.1.2.11
   water + 5,10-Methylenetetrahydrofolate + 2-Keto-3-methylbutyric acid -> Tetrahydrofolate + 2-Dehydropantoate  (cytoplasm)
   Genes: MCA2314

13. 2-dehydropantoate formaldehyde-lyase (3-methyl-2-oxobutanoate-forming) (R01216), EC 2.1.2.11
   2-Dehydropantoate <-> Formaldehyde + 2-Keto-3-methylbutyric acid  (cytoplasm)
   Genes: MCA2314

14. pyruvate:pyruvate acetaldehydetransferase (decarboxylating); (R00006), EC 2.2.1.6
   2 pyruvic acid -> Carbon dioxide + 2-Acetolactate  (cytoplasm)
   Genes: (MCA1837 or MCA2270) and MCA2271